Lactobacillus paracollinoides strain TMW 1.1979 (Tjmoutinho/Lactobacillus): Phenylpropanoid biosynthesis
Organism: Secundilactobacillus paracollinoides
4 reactions and 1 gene.
The model file names no subsystems; reactions are grouped by the subsystem or pathway that their identifiers have in BiGG, VMH, KEGG or MetaCyc, so a group may be only a fragment of its pathway.

reaction | equation | compartment | EC | gene rule | PMID
rxn05142_c: sinapoyl aldehyde:NAD oxidoreductase | H2O + NAD + Sinapaldehyde <=> NADH + 2 H+ + Sinapate | cytosol | 1.2.1.68 | 240427_._19_._peg_._1568 | -
rxn05143_c: sinapoyl aldehyde:NADP oxidoreductase | H2O + NADP + Sinapaldehyde <=> NADPH + 2 H+ + Sinapate | cytosol | 1.2.1.68 | 240427_._19_._peg_._1568 | -
rxn03970_c: Coniferyl aldehyde:NAD oxidoreductase | H2O + NAD + Ferulaldehyde <=> NADH + 2 H+ + Ferulate | cytosol | 1.2.1.68 | 240427_._19_._peg_._1568 | -
rxn03971_c: Coniferyl aldehyde:NADP oxidoreductase | H2O + NADP + Ferulaldehyde <=> NADPH + 2 H+ + Ferulate | cytosol | 1.2.1.68 | 240427_._19_._peg_._1568 | -